Cardiolipin Biosynthesis CL(10:0/12:0/20:0/20:0) (SMP0003098, PW003896)

Organism: Saccharomyces cerevisiae
Category: Metabolite Pathway / Metabolic

Summary:
The biosynthesis of cardiolipin (CL) begins in the endoplasmic reticulum. Glycerone phosphate interacts with an NADPH resulting in the release of NADP and glycerol 3-phosphate. Glycerol 3-phosphate reacts with glycerol-3-phosphate O-acyltransferase resulting in the release of 1-acyl-sn-glycerol 3-phosphate (lysophosphatidic acid or LysoPA). The resulting compound reacts with an acyl-CoA via lysophosphatidate acyltransferase, resulting in the release of a phosphatidic acid (PA or 1,2-diacyl-sn-glycerol 3-phosphate). Phosphatidic acid is transported to the mitochondrial outer membrane. Once in, it gets transported into the mitochondrial inner membrane. The phosphatidic acid reacts with cytidine triphosphate through a phosphatidate cytidyltransferase resulting in the release of a CDP-diacylglycerol (CDP-DG). The resulting compound reacts with a glycerol 3-phosphate through a CDP-diacylglycerol-glycerol-3-phosphate 3-phosphatidyltransferase resulting in the release of cytidine monophosphate and phosphatidylglycerophosphate (PGP). PGP reacts with phosphatidylglycerophosphatase GEP4 resulting in the release of phosphatidylglycerol (PG). PG reacts with a CDP-DG through a cardiolipin synthase resulting in the release of CL and cytidine monophosphate. Cardiolipin remodelling begins with the removal of an acyl chain to form 1-monolysocardiolipin (1-MLCL) via the lipase Cld1p. This is followed by the enzyme Taz1p transferring an acyl chain from a phospholipid (e.g. phosphatidylcholine) to reform cardiolipin.

Proteins:
Glycerol-3-phosphate O-acyltransferase 2 (GPT2, P36148); Glycerol-3-phosphate O-acyltransferase 1 (SCT1, P32784); acyl-CoA:lyso-phospholipid acyltransferase (ALE1, Q08548); Probable 1-acyl-sn-glycerol-3-phosphate acyltransferase (SLC1, P33333); Lipase 4 (TGL4, P36165); Lysophosphatidic acid:oleoyl-CoA acyltransferase 1 (LOA1, Q06508); Lipase 5 (TGL5, Q12043); CDP-diacylglycerol--glycerol-3-phosphate 3-phosphatidyltransferase (PGS1, P25578); Phosphatidate cytidylyltransferase, mitochondrial (TAM41, P53230); Phosphatidylglycerophosphatase GEP4, mitochondrial (GEP4, P38812); Protein UPS1, mitochondrial (UPS1, Q05776); Mitochondrial distribution and morphology protein 34 (MDM34, P53083); Phosphatidate cytidylyltransferase (CDS1, P38221); Mitochondrial distribution and morphology protein 35 (MDM35, O60200); Maintenance of mitochondrial morphology protein 1 (MMM1, P41800); Mitochondrial distribution and morphology protein 10 (MDM10, P18409); Mitochondrial distribution and morphology protein 12 (MDM12, Q92328); Cardiolipin synthase (CMP-forming) (CRD1, Q07560); lipase Cldp1 (CENPK1137D_3078, N1P9W4); transacylase Taz1p (CENPK1137D_1833, N1NWI7)

Metabolites:
(2E)-Hexadecenoyl-CoA; 1-MLCL(0:0/12:0/20:0/20:0); 1-palmitoylglycerol 3-phosphate; 2-MLCL(12:0/20:0/20:0/0:0); CDP-DG(10:0/12:0); CDP-DG(20:0/20:0); CL(10:0/12:0/20:0/20:0); Coenzyme A; Cytidine monophosphate; Cytidine triphosphate; Glycerol 3-phosphate; Glycerone phosphate; Hydrogen Ion; NADP; NADPH; PA(10:0/12:0); PG(16:0/16:0); PGP(16:0/16:0); Palmityl-CoA; Phosphate; Pyrophosphate; Water

Reactions and transport:
1. Hydrogen Ion + Glycerone phosphate + NADPH => NADP + Glycerol 3-phosphate
2. (2E)-Hexadecenoyl-CoA + Glycerol 3-phosphate => Coenzyme A + 1-palmitoylglycerol 3-phosphate; catalyst: Glycerol-3-phosphate O-acyltransferase (GPT2, SCT1)
3. Palmityl-CoA + 1-palmitoylglycerol 3-phosphate => Coenzyme A + PA(10:0/12:0); catalyst: oleoyl-CoA: lysophosphatidate acyltransferase (LOA1, ALE1, TGL4, SLC1, TGL5)
4. Transport: PA(10:0/12:0) [Endoplasmic Reticulum] => PA(10:0/12:0) [Mitochondrial Outer Membrane]; transporter: ERMES COMPLEX (MMM1, MDM12, MDM10, MDM34)
5. Transport: PA(10:0/12:0) [Mitochondrial Outer Membrane] => PA(10:0/12:0) [Inner Membrane]; transporter: Ups1/Mdm35p heterodimer (UPS1, MDM35)
6. PA(10:0/12:0) + Cytidine triphosphate + Hydrogen Ion => CDP-DG(10:0/12:0) + Pyrophosphate; catalyst: Phosphatidate cytidylyltransferase (CDS1, TAM41); EC 2.7.7.41
7. CDP-DG(10:0/12:0) + Glycerol 3-phosphate => Cytidine monophosphate + PGP(16:0/16:0) + Hydrogen Ion; catalyst: CDP-diacylglycerol--glycerol-3-phosphate 3-phosphatidyltransferase (PGS1); EC 2.7.8.5
8. Water + PGP(16:0/16:0) => PG(16:0/16:0) + Phosphate; catalyst: Phosphatidylglycerophosphatase GEP4, mitochondrial (GEP4); EC 3.1.3.27
9. PG(16:0/16:0) + CDP-DG(20:0/20:0) => Cytidine monophosphate + Hydrogen Ion + CL(10:0/12:0/20:0/20:0); catalyst: Cardiolipin synthase (CMP-forming) (CRD1); EC 2.7.8.41
10. CL(10:0/12:0/20:0/20:0) => CL(10:0/12:0/20:0/20:0) (the change is not specified)
11. CL(10:0/12:0/20:0/20:0) => 1-MLCL(0:0/12:0/20:0/20:0); catalyst: lipase Cldp1 (CENPK1137D_3078)
12. 1-MLCL(0:0/12:0/20:0/20:0) => 2-MLCL(12:0/20:0/20:0/0:0)
13. 2-MLCL(12:0/20:0/20:0/0:0) => 2-MLCL(12:0/20:0/20:0/0:0) (the change is not specified)
14. 2-MLCL(12:0/20:0/20:0/0:0) => CL(10:0/12:0/20:0/20:0); catalyst: transacylase Taz1p (CENPK1137D_1833)

References:
PMID 8196651, PMID 7961476, PMID 15210723, PMID 7476212, PMID 8789261, PMID 9169874, PMID 11544256, PMID 8196765, PMID 24374639, PMID 7608137, PMID 1332308, PMID 8972579, PMID 8203164